Phycisphaera-mikurensis (paromita98/RECONSTRUCTION-OF-GENOME-SCALE-METABOLIC-MODEL): glycolysis V (Pyrococcus)
Organism: Phycisphaera mikurensis
21 reactions and 6 genes.

1. 2-phospho-D-glycerate hydro-lyase (phosphoenolpyruvate-forming) (rxn00459_c0), EC 4.2.1.11
   2-Phospho-D-glycerate <-> H2O + Phosphoenolpyruvate  (cytosol)
   Genes: NC_017080_1_2727049_2725772

2. ATP:pyruvate 2-O-phosphotransferase (rxn00148_c0), EC 2.7.1.40
   H+ + ADP + Phosphoenolpyruvate -> Pyruvate + ATP  (cytosol)
   Genes: NC_017080_1_3046863_3045391

3. ATP:pyruvate,water phosphotransferase (rxn00147_c0), EC 2.7.9.2
   Pyruvate + H2O + ATP -> 3 H+ + Phosphate + AMP + Phosphoenolpyruvate  (cytosol)

4. GTP:pyruvate 2-O-phosphotransferase (rxn00304_c0), EC 2.7.1.40
   H+ + Phosphoenolpyruvate + GDP -> Pyruvate + GTP  (cytosol)
   Genes: NC_017080_1_3046863_3045391

5. CTP:pyruvate 2-O-phosphotransferase (rxn00411_c0), EC 2.7.1.40
   H+ + Phosphoenolpyruvate + CDP -> Pyruvate + CTP  (cytosol)
   Genes: NC_017080_1_3046863_3045391

6. UTP:pyruvate 2-O-phosphotransferase (rxn00460_c0), EC 2.7.1.40
   H+ + UDP + Phosphoenolpyruvate -> Pyruvate + UTP  (cytosol)
   Genes: NC_017080_1_3046863_3045391

7. ITP:pyruvate 2-O-phosphotransferase (rxn00517_c0), EC 2.7.1.40
   H+ + Phosphoenolpyruvate + IDP -> Pyruvate + ITP  (cytosol)
   Genes: NC_017080_1_3046863_3045391

8. dATP:pyruvate 2-O-phosphotransferase (rxn00840_c0), EC 2.7.1.40
   H+ + Phosphoenolpyruvate + dADP -> Pyruvate + dATP  (cytosol)
   Genes: NC_017080_1_3046863_3045391

9. dGTP:pyruvate 2-O-phosphotransferase (rxn01354_c0), EC 2.7.1.40
   H+ + Phosphoenolpyruvate + dGDP -> Pyruvate + dGTP  (cytosol)
   Genes: NC_017080_1_3046863_3045391

10. NTP:pyruvate O2-phosphotransferase (rxn01667_c0), EC 2.7.1.40
   H+ + Phosphoenolpyruvate + NDP -> Pyruvate + NTP  (cytosol)
   Genes: NC_017080_1_3046863_3045391

11. D-glucose-6-phosphate aldose-ketose-isomerase (rxn00558_c0), EC 5.3.1.9
   D-glucose-6-phosphate <-> D-fructose-6-phosphate  (cytosol)
   Genes: NC_017080_1_3277846_3279411

12. beta-D-Glucose 6-phosphate ketol-isomerase (rxn02380_c0), EC 5.3.1.9
   beta-D-Glucose 6-phosphate <-> D-fructose-6-phosphate  (cytosol)
   Genes: NC_017080_1_3277846_3279411

13. D-fructose-1,6-bisphosphate D-glyceraldehyde-3-phosphate-lyase (glycerone-phosphate-forming) (rxn00786_c0), EC 4.1.2.13, 4.1.2.7
   D-fructose-1,6-bisphosphate <-> Glycerone-phosphate + Glyceraldehyde3-phosphate  (cytosol)
   Genes: NC_017080_1_3485669_3484695

14. D-glyceraldehyde-3-phosphate aldose-ketose-isomerase (rxn00747_c0), EC 5.3.1.1
   Glyceraldehyde3-phosphate <-> Glycerone-phosphate  (cytosol)
   Genes: NC_017080_1_574546_573803

15. Sedoheptulose 1,7-bisphosphate D-glyceraldehyde-3-phosphate-lyase (rxn01334_c0), EC 4.1.2.13, 4.1.2.7
   Sedoheptulose 1,7-bisphosphate <-> Glycerone-phosphate + D-Erythrose4-phosphate  (cytosol)
   Genes: NC_017080_1_3485669_3484695

16. D-Fructose 1-phosphate D-glyceraldehyde-3-phosphate-lyase (rxn01870_c0), EC 4.1.2.13, 4.1.2.7
   D-fructose-1-phosphate <-> Glycerone-phosphate + D-Glyceraldehyde  (cytosol)
   Genes: NC_017080_1_3485669_3484695

17. beta-D-fructose-1,6-bisphosphate D-glyceraldehyde-3-phosphate-lyase (glycerone-phosphate-forming) (rxn15116_c0), EC 4.1.2.13, 4.1.2.7
   1,6-di-O-phosphonato-beta-D-fructofuranose <-> Glycerone-phosphate + Glyceraldehyde3-phosphate  (cytosol)
   Genes: NC_017080_1_3485669_3484695

18. 2-Phospho-D-glycerate 2,3-phosphomutase (rxn01106_c0), EC 5.4.2.12
   2-Phospho-D-glycerate <-> 3-Phosphoglycerate  (cytosol)
   Genes: NC_017080_1_1765410_1767032

19. alpha-D-Glucose 6-phosphate ketol-isomerase (rxn01977_c0), EC 5.3.1.9
   D-glucose-6-phosphate <-> beta-D-Glucose 6-phosphate  (cytosol)
   Genes: NC_017080_1_3277846_3279411

20. 3-Phospho-D-erythronate hydro-lyase (rxn02936_c0), EC 4.2.1.11
   3-Phospho-D-erythronate <-> H2O + Phosphoenol-4-deoxy-3-tetrulosonate  (cytosol)
   Genes: NC_017080_1_2727049_2725772

21. alpha-D-Glucose 6-phosphate ketol-isomerase (rxn15364_c0), EC 5.3.1.9
   6-O-phosphonato-alpha-D-glucopyranose <-> 6-O-phosphonato-beta-D-fructofuranose  (cytosol)
   Genes: NC_017080_1_3277846_3279411